Metabolic pathways - Cobetia sp. D5 (part 1 of 5)
KEGG pathway cobd01100
Organism: Cobetia sp. D5 (Prokaryotes > Bacteria > other Gammaproteobacteria > Cobetia)
Projected from a reference pathway through KEGG orthologs, so not all of it need apply to this organism.
Only part of this genome's gene assignments is listed here.
Class: Pathway map

Fatty acid biosynthesis, elongation (module M00083, complete in this genome)
Step 1: Acetyl-[acyl-carrier protein] + Malonyl-[acyl-carrier protein] <=> Acetoacetyl-[acp]. Acetyl-[acyl-carrier protein] + Malonyl-[acyl-carrier protein] <=> Acetoacetyl-[acp] + CO2 + Acyl-carrier protein (R04355, EC 2.3.1.41). Catalysed by 3-oxoacyl-[acyl-carrier-protein] synthase I: U0O11_13645.
Step 2: Acetoacetyl-[acp] <=> (3R)-3-Hydroxybutanoyl-[acyl-carrier protein]. (3R)-3-Hydroxybutanoyl-[acyl-carrier protein] + NADP+ <=> Acetoacetyl-[acp] + NADPH + H+ (R04533, EC 1.1.1.100). Catalysed by 3-oxoacyl-[acyl-carrier protein] reductase: U0O11_04190.
Step 3: (3R)-3-Hydroxybutanoyl-[acyl-carrier protein] <=> But-2-enoyl-[acyl-carrier protein]. (3R)-3-Hydroxybutanoyl-[acyl-carrier protein] <=> But-2-enoyl-[acyl-carrier protein] + H2O (R04428, EC 4.2.1.59). Catalysed by 3-hydroxyacyl-[acyl-carrier protein] dehydratase / trans-2-decenoyl-[acyl-carrier protein] isomerase: fabA (U0O11_16605); 3-hydroxyacyl-[acyl-carrier-protein] dehydratase: fabZ (U0O11_15725).
Step 4: But-2-enoyl-[acyl-carrier protein] <=> Butyryl-[acp]. Butyryl-[acp] + NAD+ <=> But-2-enoyl-[acyl-carrier protein] + NADH + H+ (R04429, EC 1.3.1.9). Catalysed by enoyl-[acyl-carrier protein] reductase / trans-2-enoyl-CoA reductase (NAD+): fabV (U0O11_14515).
Step 5: Butyryl-[acp] + Malonyl-[acyl-carrier protein] <=> 3-Oxohexanoyl-[acp]. Butyryl-[acp] + Malonyl-[acyl-carrier protein] <=> 3-Oxohexanoyl-[acp] + CO2 + Acyl-carrier protein (R04952, EC 2.3.1.41). Catalysed by 3-oxoacyl-[acyl-carrier-protein] synthase I: U0O11_13645.
Step 6: 3-Oxohexanoyl-[acp] <=> (3R)-3-Hydroxyhexanoyl-[acyl-carrier protein]. (3R)-3-Hydroxyhexanoyl-[acyl-carrier protein] + NADP+ <=> 3-Oxohexanoyl-[acp] + NADPH + H+ (R04953, EC 1.1.1.100). Catalysed by 3-oxoacyl-[acyl-carrier protein] reductase: U0O11_04190.
Step 7: (3R)-3-Hydroxyhexanoyl-[acyl-carrier protein] <=> trans-Hex-2-enoyl-[acp]. (3R)-3-Hydroxyhexanoyl-[acyl-carrier protein] <=> trans-Hex-2-enoyl-[acp] + H2O (R04954, EC 4.2.1.59). Catalysed by 3-hydroxyacyl-[acyl-carrier protein] dehydratase / trans-2-decenoyl-[acyl-carrier protein] isomerase: fabA; 3-hydroxyacyl-[acyl-carrier-protein] dehydratase: fabZ.
Step 8: trans-Hex-2-enoyl-[acp] <=> Hexanoyl-[acp]. Hexanoyl-[acp] + NAD+ <=> trans-Hex-2-enoyl-[acp] + NADH + H+ (R04955, EC 1.3.1.9). Catalysed by enoyl-[acyl-carrier protein] reductase / trans-2-enoyl-CoA reductase (NAD+): fabV.
Step 9: Hexanoyl-[acp] + Malonyl-[acyl-carrier protein] <=> 3-Oxooctanoyl-[acp]. Hexanoyl-[acp] + Malonyl-[acyl-carrier protein] <=> 3-Oxooctanoyl-[acp] + CO2 + Acyl-carrier protein (R04957, EC 2.3.1.41). Catalysed by 3-oxoacyl-[acyl-carrier-protein] synthase I: U0O11_13645.
Step 10: 3-Oxooctanoyl-[acp] <=> (3R)-3-Hydroxyoctanoyl-[acyl-carrier protein]. (3R)-3-Hydroxyoctanoyl-[acyl-carrier protein] + NADP+ <=> 3-Oxooctanoyl-[acp] + NADPH + H+ (R04536, EC 1.1.1.100). Catalysed by 3-oxoacyl-[acyl-carrier protein] reductase: U0O11_04190.
Step 11: (3R)-3-Hydroxyoctanoyl-[acyl-carrier protein] <=> trans-Oct-2-enoyl-[acp]. (3R)-3-Hydroxyoctanoyl-[acyl-carrier protein] <=> trans-Oct-2-enoyl-[acp] + H2O (R04537, EC 4.2.1.59). Catalysed by 3-hydroxyacyl-[acyl-carrier protein] dehydratase / trans-2-decenoyl-[acyl-carrier protein] isomerase: fabA; 3-hydroxyacyl-[acyl-carrier-protein] dehydratase: fabZ.
Step 12: trans-Oct-2-enoyl-[acp] <=> Octanoyl-[acp]. Octanoyl-[acp] + NAD+ <=> trans-Oct-2-enoyl-[acp] + NADH + H+ (R04958, EC 1.3.1.9). Catalysed by enoyl-[acyl-carrier protein] reductase / trans-2-enoyl-CoA reductase (NAD+): fabV.
Step 13: Octanoyl-[acp] + Malonyl-[acyl-carrier protein] <=> 3-Oxodecanoyl-[acp]. Octanoyl-[acp] + Malonyl-[acyl-carrier protein] <=> 3-Oxodecanoyl-[acp] + CO2 + Acyl-carrier protein (R04960, EC 2.3.1.41). Catalysed by 3-oxoacyl-[acyl-carrier-protein] synthase I: U0O11_13645.
Step 14: 3-Oxodecanoyl-[acp] <=> (3R)-3-Hydroxydecanoyl-[acyl-carrier protein]. (3R)-3-Hydroxydecanoyl-[acyl-carrier protein] + NADP+ <=> 3-Oxodecanoyl-[acp] + NADPH (R04534, EC 1.1.1.100). Catalysed by 3-oxoacyl-[acyl-carrier protein] reductase: U0O11_04190.
Step 15: (3R)-3-Hydroxydecanoyl-[acyl-carrier protein] <=> trans-Dec-2-enoyl-[acp]. (3R)-3-Hydroxydecanoyl-[acyl-carrier protein] <=> trans-Dec-2-enoyl-[acp] + H2O (R04535, EC 4.2.1.59). Catalysed by 3-hydroxyacyl-[acyl-carrier protein] dehydratase / trans-2-decenoyl-[acyl-carrier protein] isomerase: fabA; 3-hydroxyacyl-[acyl-carrier-protein] dehydratase: fabZ.
Step 16: trans-Dec-2-enoyl-[acp] <=> Decanoyl-[acp]. Decanoyl-[acp] + NAD+ <=> trans-Dec-2-enoyl-[acp] + NADH + H+ (R04961, EC 1.3.1.9). Catalysed by enoyl-[acyl-carrier protein] reductase / trans-2-enoyl-CoA reductase (NAD+): fabV.
Step 17: Decanoyl-[acp] + Malonyl-[acyl-carrier protein] <=> 3-Oxododecanoyl-[acp]. Decanoyl-[acp] + Malonyl-[acyl-carrier protein] <=> 3-Oxododecanoyl-[acp] + CO2 + Acyl-carrier protein (R04963, EC 2.3.1.41). Catalysed by 3-oxoacyl-[acyl-carrier-protein] synthase I: U0O11_13645.
Step 18: 3-Oxododecanoyl-[acp] <=> (3R)-3-Hydroxydodecanoyl-[acyl-carrier protein]. (3R)-3-Hydroxydodecanoyl-[acyl-carrier protein] + NADP+ <=> 3-Oxododecanoyl-[acp] + NADPH + H+ (R04964, EC 1.1.1.100). Catalysed by 3-oxoacyl-[acyl-carrier protein] reductase: U0O11_04190.
Step 19: (3R)-3-Hydroxydodecanoyl-[acyl-carrier protein] <=> trans-Dodec-2-enoyl-[acp]. (3R)-3-Hydroxydodecanoyl-[acyl-carrier protein] <=> trans-Dodec-2-enoyl-[acp] + H2O (R04965, EC 4.2.1.59). Catalysed by 3-hydroxyacyl-[acyl-carrier protein] dehydratase / trans-2-decenoyl-[acyl-carrier protein] isomerase: fabA; 3-hydroxyacyl-[acyl-carrier-protein] dehydratase: fabZ.
Step 20: trans-Dodec-2-enoyl-[acp] <=> Dodecanoyl-[acyl-carrier protein]. Dodecanoyl-[acyl-carrier protein] + NAD+ <=> trans-Dodec-2-enoyl-[acp] + NADH + H+ (R04724, EC 1.3.1.9). Catalysed by enoyl-[acyl-carrier protein] reductase / trans-2-enoyl-CoA reductase (NAD+): fabV.
Step 21: Dodecanoyl-[acyl-carrier protein] + Malonyl-[acyl-carrier protein] <=> 3-Oxotetradecanoyl-[acp]. Dodecanoyl-[acyl-carrier protein] + Malonyl-[acyl-carrier protein] <=> 3-Oxotetradecanoyl-[acp] + CO2 + Acyl-carrier protein (R04726, EC 2.3.1.41). Catalysed by 3-oxoacyl-[acyl-carrier-protein] synthase I: U0O11_13645.
Step 22: 3-Oxotetradecanoyl-[acp] <=> (3R)-3-Hydroxytetradecanoyl-[acyl-carrier protein]. (3R)-3-Hydroxytetradecanoyl-[acyl-carrier protein] + NADP+ <=> 3-Oxotetradecanoyl-[acp] + NADPH + H+ (R04566, EC 1.1.1.100). Catalysed by 3-oxoacyl-[acyl-carrier protein] reductase: U0O11_04190.
Step 23: (3R)-3-Hydroxytetradecanoyl-[acyl-carrier protein] <=> trans-Tetradec-2-enoyl-[acp]. (3R)-3-Hydroxytetradecanoyl-[acyl-carrier protein] <=> trans-Tetradec-2-enoyl-[acp] + H2O (R04568, EC 4.2.1.59). Catalysed by 3-hydroxyacyl-[acyl-carrier protein] dehydratase / trans-2-decenoyl-[acyl-carrier protein] isomerase: fabA; 3-hydroxyacyl-[acyl-carrier-protein] dehydratase: fabZ.
Step 24: trans-Tetradec-2-enoyl-[acp] <=> Tetradecanoyl-[acp]. Tetradecanoyl-[acp] + NAD+ <=> trans-Tetradec-2-enoyl-[acp] + NADH + H+ (R04966, EC 1.3.1.9). Catalysed by enoyl-[acyl-carrier protein] reductase / trans-2-enoyl-CoA reductase (NAD+): fabV.
Step 25: Tetradecanoyl-[acp] + Malonyl-[acyl-carrier protein] <=> 3-Oxohexadecanoyl-[acp]. Tetradecanoyl-[acp] + Malonyl-[acyl-carrier protein] <=> 3-Oxohexadecanoyl-[acp] + CO2 + Acyl-carrier protein (R04968, EC 2.3.1.41). Catalysed by 3-oxoacyl-[acyl-carrier-protein] synthase I: U0O11_13645.
Step 26: 3-Oxohexadecanoyl-[acp] <=> (3R)-3-Hydroxypalmitoyl-[acyl-carrier protein]. (3R)-3-Hydroxypalmitoyl-[acyl-carrier protein] + NADP+ <=> 3-Oxohexadecanoyl-[acp] + NADPH + H+ (R04543, EC 1.1.1.100). Catalysed by 3-oxoacyl-[acyl-carrier protein] reductase: U0O11_04190.
Step 27: (3R)-3-Hydroxypalmitoyl-[acyl-carrier protein] <=> trans-Hexadec-2-enoyl-[acp]. (3R)-3-Hydroxypalmitoyl-[acyl-carrier protein] <=> trans-Hexadec-2-enoyl-[acp] + H2O (R04544, EC 4.2.1.59). Catalysed by 3-hydroxyacyl-[acyl-carrier protein] dehydratase / trans-2-decenoyl-[acyl-carrier protein] isomerase: fabA; 3-hydroxyacyl-[acyl-carrier-protein] dehydratase: fabZ.
Step 28: trans-Hexadec-2-enoyl-[acp] <=> Hexadecanoyl-[acp]. Hexadecanoyl-[acp] + NAD+ <=> trans-Hexadec-2-enoyl-[acp] + NADH + H+ (R04969, EC 1.3.1.9). Catalysed by enoyl-[acyl-carrier protein] reductase / trans-2-enoyl-CoA reductase (NAD+): fabV.

beta-Oxidation (module M00087, complete in this genome)
Step 1: Palmitoyl-CoA <=> trans-Hexadec-2-enoyl-CoA. Reaction R01279.
Step 2: trans-Hexadec-2-enoyl-CoA <=> (S)-3-Hydroxyhexadecanoyl-CoA. (S)-3-Hydroxyhexadecanoyl-CoA <=> trans-Hexadec-2-enoyl-CoA + H2O (R04738, EC 4.2.1.17). Catalysed by 3-hydroxyacyl-CoA dehydrogenase / enoyl-CoA hydratase / 3-hydroxybutyryl-CoA epimerase / enoyl-CoA isomerase: fadB (U0O11_02945).
Step 3: (S)-3-Hydroxyhexadecanoyl-CoA <=> 3-Oxopalmitoyl-CoA. (S)-3-Hydroxyhexadecanoyl-CoA + NAD+ <=> 3-Oxopalmitoyl-CoA + NADH + H+ (R04737, EC 1.1.1.35). Catalysed by 3-hydroxyacyl-CoA dehydrogenase / enoyl-CoA hydratase / 3-hydroxybutyryl-CoA epimerase / enoyl-CoA isomerase: fadB.
Step 4: 3-Oxopalmitoyl-CoA <=> Tetradecanoyl-CoA + Acetyl-CoA. Tetradecanoyl-CoA + Acetyl-CoA <=> CoA + 3-Oxopalmitoyl-CoA (R03991, EC 2.3.1.16). Catalysed by acetyl-CoA acyltransferase: fadA (U0O11_02950).
Step 5: Tetradecanoyl-CoA <=> trans-Tetradec-2-enoyl-CoA. Reaction R03990.
Step 6: trans-Tetradec-2-enoyl-CoA <=> (S)-3-Hydroxytetradecanoyl-CoA. (S)-3-Hydroxytetradecanoyl-CoA <=> trans-Tetradec-2-enoyl-CoA + H2O (R04740, EC 4.2.1.17). Catalysed by 3-hydroxyacyl-CoA dehydrogenase / enoyl-CoA hydratase / 3-hydroxybutyryl-CoA epimerase / enoyl-CoA isomerase: fadB.
Step 7: (S)-3-Hydroxytetradecanoyl-CoA <=> 3-Oxotetradecanoyl-CoA. (S)-3-Hydroxytetradecanoyl-CoA + NAD+ <=> 3-Oxotetradecanoyl-CoA + NADH (R04739, EC 1.1.1.35). Catalysed by 3-hydroxyacyl-CoA dehydrogenase / enoyl-CoA hydratase / 3-hydroxybutyryl-CoA epimerase / enoyl-CoA isomerase: fadB.
Step 8: 3-Oxotetradecanoyl-CoA <=> Lauroyl-CoA + Acetyl-CoA. Lauroyl-CoA + Acetyl-CoA <=> CoA + 3-Oxotetradecanoyl-CoA (R03858, EC 2.3.1.16). Catalysed by acetyl-CoA acyltransferase: fadA.
Step 9: Lauroyl-CoA <=> 2-trans-Dodecenoyl-CoA. Reaction R03857.
Step 10: 2-trans-Dodecenoyl-CoA <=> (S)-3-Hydroxydodecanoyl-CoA. (S)-3-Hydroxydodecanoyl-CoA <=> 2-trans-Dodecenoyl-CoA + H2O (R04170, EC 4.2.1.17). Catalysed by 3-hydroxyacyl-CoA dehydrogenase / enoyl-CoA hydratase / 3-hydroxybutyryl-CoA epimerase / enoyl-CoA isomerase: fadB.
Step 11: (S)-3-Hydroxydodecanoyl-CoA <=> 3-Oxododecanoyl-CoA. (S)-3-Hydroxydodecanoyl-CoA + NAD+ <=> 3-Oxododecanoyl-CoA + NADH + H+ (R04741, EC 1.1.1.35). Catalysed by 3-hydroxyacyl-CoA dehydrogenase / enoyl-CoA hydratase / 3-hydroxybutyryl-CoA epimerase / enoyl-CoA isomerase: fadB.
Step 12: 3-Oxododecanoyl-CoA <=> Decanoyl-CoA + Acetyl-CoA. Decanoyl-CoA + Acetyl-CoA <=> CoA + 3-Oxododecanoyl-CoA (R04742, EC 2.3.1.16). Catalysed by acetyl-CoA acyltransferase: fadA.
Step 13: Decanoyl-CoA <=> trans-Dec-2-enoyl-CoA. Reaction R04754.
Step 14: trans-Dec-2-enoyl-CoA <=> (S)-Hydroxydecanoyl-CoA. (S)-Hydroxydecanoyl-CoA <=> trans-Dec-2-enoyl-CoA + H2O (R04744, EC 4.2.1.17). Catalysed by 3-hydroxyacyl-CoA dehydrogenase / enoyl-CoA hydratase / 3-hydroxybutyryl-CoA epimerase / enoyl-CoA isomerase: fadB.
Step 15: (S)-Hydroxydecanoyl-CoA <=> 3-Oxodecanoyl-CoA. Reaction R04743.
Step 16: 3-Oxodecanoyl-CoA <=> Octanoyl-CoA + Acetyl-CoA. Octanoyl-CoA + Acetyl-CoA <=> CoA + 3-Oxodecanoyl-CoA (R03778, EC 2.3.1.16). Catalysed by acetyl-CoA acyltransferase: fadA.
Step 17: Octanoyl-CoA <=> trans-Oct-2-enoyl-CoA. Reaction R03777.
Step 18: trans-Oct-2-enoyl-CoA <=> (S)-3-Hydroxyoctanoyl-CoA. (S)-3-Hydroxyoctanoyl-CoA <=> trans-Oct-2-enoyl-CoA + H2O (R04746, EC 4.2.1.17). Catalysed by 3-hydroxyacyl-CoA dehydrogenase / enoyl-CoA hydratase / 3-hydroxybutyryl-CoA epimerase / enoyl-CoA isomerase: fadB.
Step 19: (S)-3-Hydroxyoctanoyl-CoA <=> 3-Oxooctanoyl-CoA. (S)-3-Hydroxyoctanoyl-CoA + NAD+ <=> 3-Oxooctanoyl-CoA + NADH + H+ (R04745, EC 1.1.1.35). Catalysed by 3-hydroxyacyl-CoA dehydrogenase / enoyl-CoA hydratase / 3-hydroxybutyryl-CoA epimerase / enoyl-CoA isomerase: fadB.
Step 20: 3-Oxooctanoyl-CoA <=> Hexanoyl-CoA + Acetyl-CoA. Hexanoyl-CoA + Acetyl-CoA <=> CoA + 3-Oxooctanoyl-CoA (R04747, EC 2.3.1.16). Catalysed by acetyl-CoA acyltransferase: fadA.
Step 21: Hexanoyl-CoA <=> trans-Hex-2-enoyl-CoA. Reaction R04751.
Step 22: trans-Hex-2-enoyl-CoA <=> (S)-Hydroxyhexanoyl-CoA. (S)-Hydroxyhexanoyl-CoA <=> trans-Hex-2-enoyl-CoA + H2O (R04749, EC 4.2.1.17). Catalysed by 3-hydroxyacyl-CoA dehydrogenase / enoyl-CoA hydratase / 3-hydroxybutyryl-CoA epimerase / enoyl-CoA isomerase: fadB.
Step 23: (S)-Hydroxyhexanoyl-CoA <=> 3-Oxohexanoyl-CoA. (S)-Hydroxyhexanoyl-CoA + NAD+ <=> 3-Oxohexanoyl-CoA + NADH + H+ (R04748, EC 1.1.1.35). Catalysed by 3-hydroxyacyl-CoA dehydrogenase / enoyl-CoA hydratase / 3-hydroxybutyryl-CoA epimerase / enoyl-CoA isomerase: fadB.
Step 24: 3-Oxohexanoyl-CoA <=> Butanoyl-CoA + Acetyl-CoA. Acetyl-CoA + Butanoyl-CoA <=> CoA + 3-Oxohexanoyl-CoA (R01177, EC 2.3.1.16). Catalysed by acetyl-CoA acyltransferase: fadA.
Step 25: Butanoyl-CoA <=> Crotonoyl-CoA. Reaction R01175.
Step 26: Crotonoyl-CoA <=> (S)-3-Hydroxybutanoyl-CoA. (S)-3-Hydroxybutanoyl-CoA <=> Crotonoyl-CoA + H2O (R03026, EC 4.2.1.17). Catalysed by 3-hydroxyacyl-CoA dehydrogenase / enoyl-CoA hydratase / 3-hydroxybutyryl-CoA epimerase / enoyl-CoA isomerase: fadB.
Step 27: (S)-3-Hydroxybutanoyl-CoA <=> Acetoacetyl-CoA. (S)-3-Hydroxybutanoyl-CoA + NAD+ <=> Acetoacetyl-CoA + NADH + H+ (R01975, EC 1.1.1.35). Catalysed by 3-hydroxyacyl-CoA dehydrogenase / enoyl-CoA hydratase / 3-hydroxybutyryl-CoA epimerase / enoyl-CoA isomerase: fadB.
Step 28: Acetoacetyl-CoA <=> Acetyl-CoA. 2 Acetyl-CoA <=> CoA + Acetoacetyl-CoA (R00238, EC 2.3.1.16). Catalysed by acetyl-CoA acyltransferase: fadA.

Pentose phosphate pathway (Pentose phosphate cycle) (module M00004, complete in this genome)
Step 1: beta-D-Glucose 6-phosphate <=> D-Glucono-1,5-lactone 6-phosphate. beta-D-Glucose 6-phosphate + NADP+ <=> D-Glucono-1,5-lactone 6-phosphate + NADPH + H+ (R02736, EC 1.1.1.363, 1.1.1.49). Catalysed by glucose-6-phosphate 1-dehydrogenase: zwf (U0O11_03750). Alternatively: beta-D-Glucose 6-phosphate + NAD+ <=> D-Glucono-1,5-lactone 6-phosphate + NADH + H+ (R10907, EC 1.1.1.363). Catalysed by glucose-6-phosphate 1-dehydrogenase: zwf.
Step 2: D-Glucono-1,5-lactone 6-phosphate <=> 6-Phospho-D-gluconate. D-Glucono-1,5-lactone 6-phosphate + H2O <=> 6-Phospho-D-gluconate (R02035, EC 3.1.1.31). Catalysed by 6-phosphogluconolactonase: pgl (U0O11_03755); 6-phosphogluconolactonase: U0O11_10420.
Step 3: 6-Phospho-D-gluconate <=> D-Ribulose 5-phosphate. 6-Phospho-D-gluconate + NADP+ <=> D-Ribulose 5-phosphate + CO2 + NADPH + H+ (R01528, EC 1.1.1.44). Catalysed by 6-phosphogluconate dehydrogenase: gnd (U0O11_01745). Alternatively: 6-Phospho-D-gluconate + NAD+ <=> D-Ribulose 5-phosphate + CO2 + NADH + H+ (R10221, EC 1.1.1.343). Catalysed by 6-phosphogluconate dehydrogenase: gnd.
Step 4: D-Ribulose 5-phosphate <=> D-Xylulose 5-phosphate (R01529, EC 5.1.3.1). Catalysed by ribulose-phosphate 3-epimerase: rpe (U0O11_03045).
Step 5: From the product of step 3: D-Ribulose 5-phosphate <=> D-Ribose 5-phosphate. D-Ribose 5-phosphate <=> D-Ribulose 5-phosphate (R01056, EC 5.3.1.6). Catalysed by ribose 5-phosphate isomerase A: rpiA (U0O11_00115).
Step 6: D-Ribose 5-phosphate + D-Xylulose 5-phosphate <=> Sedoheptulose 7-phosphate + D-Glyceraldehyde 3-phosphate. Sedoheptulose 7-phosphate + D-Glyceraldehyde 3-phosphate <=> D-Ribose 5-phosphate + D-Xylulose 5-phosphate (R01641, EC 2.2.1.1). Catalysed by transketolase: tkt (U0O11_17060).
Step 7: Sedoheptulose 7-phosphate + D-Glyceraldehyde 3-phosphate <=> D-Erythrose 4-phosphate + D-Fructose 6-phosphate (R08575, EC 2.2.1.2). Catalysed by transaldolase: tal (U0O11_02705).
Step 8: D-Erythrose 4-phosphate + D-Xylulose 5-phosphate <=> D-Fructose 6-phosphate + D-Glyceraldehyde 3-phosphate. D-Fructose 6-phosphate + D-Glyceraldehyde 3-phosphate <=> D-Erythrose 4-phosphate + D-Xylulose 5-phosphate (R01067, EC 2.2.1.1). Catalysed by transketolase: tkt.
Step 9: D-Fructose 6-phosphate <=> alpha-D-Glucose 6-phosphate. alpha-D-Glucose 6-phosphate <=> D-Fructose 6-phosphate (R13199, EC 5.3.1.9). Catalysed by glucose-6-phosphate isomerase: pgi (U0O11_05225), pgi (U0O11_13380).
Step 10: alpha-D-Glucose 6-phosphate <=> beta-D-Glucose 6-phosphate (R02739, EC 5.3.1.9). Catalysed by glucose-6-phosphate isomerase: pgi.

Valine/isoleucine biosynthesis, pyruvate => valine / 2-oxobutanoate => isoleucine (module M00019, complete in this genome)
Step 1: Pyruvate <=> (S)-2-Acetolactate. (S)-2-Acetolactate + CO2 <=> 2 Pyruvate (R00226, EC 2.2.1.6). Catalysed by acetolactate synthase I/II/III large subunit: U0O11_09270; acetolactate synthase I/III small subunit: ilvN (U0O11_16340).
Step 2: (S)-2-Acetolactate <=> 3-Hydroxy-3-methyl-2-oxobutanoic acid (R05071, EC 1.1.1.86). Catalysed by ketol-acid reductoisomerase: ilvC (U0O11_16330).
Step 3: 3-Hydroxy-3-methyl-2-oxobutanoic acid => (R)-2,3-Dihydroxy-3-methylbutanoate. (R)-2,3-Dihydroxy-3-methylbutanoate + NADP+ <=> 3-Hydroxy-3-methyl-2-oxobutanoic acid + NADPH + H+ (R04440, EC 1.1.1.86). Catalysed by ketol-acid reductoisomerase: ilvC.
- Alternative to steps 2-3: (S)-2-Acetolactate => (R)-2,3-Dihydroxy-3-methylbutanoate. (R)-2,3-Dihydroxy-3-methylbutanoate + NADP+ <=> (S)-2-Acetolactate + NADPH + H+ (R04439, EC 1.1.1.86). Catalysed by ketol-acid reductoisomerase: ilvC.
Step 4: (R)-2,3-Dihydroxy-3-methylbutanoate <=> 3-Methyl-2-oxobutanoic acid. (R)-2,3-Dihydroxy-3-methylbutanoate <=> 3-Methyl-2-oxobutanoic acid + H2O (R04441, EC 4.2.1.9). Catalysed by dihydroxy-acid dehydratase: ilvD (U0O11_13020).
Step 5: 3-Methyl-2-oxobutanoic acid <=> L-Valine. L-Valine + 2-Oxoglutarate <=> 3-Methyl-2-oxobutanoic acid + L-Glutamate (R01214, EC 2.6.1.42). Catalysed by branched-chain amino acid aminotransferase: U0O11_01370.
Step 6: New starting compound: 2-Oxobutanoate <=> (S)-2-Aceto-2-hydroxybutanoate. Pyruvate + 2-Oxobutanoate <=> (S)-2-Aceto-2-hydroxybutanoate + CO2 (R08648, EC 2.2.1.6). Catalysed by acetolactate synthase I/II/III large subunit: U0O11_09270; acetolactate synthase I/III small subunit: ilvN.
Step 7: (S)-2-Aceto-2-hydroxybutanoate <=> (R)-3-Hydroxy-3-methyl-2-oxopentanoate (R05069, EC 1.1.1.86). Catalysed by ketol-acid reductoisomerase: ilvC.
Step 8: (R)-3-Hydroxy-3-methyl-2-oxopentanoate => (R)-2,3-Dihydroxy-3-methylpentanoate. (R)-2,3-Dihydroxy-3-methylpentanoate + NADP+ <=> (R)-3-Hydroxy-3-methyl-2-oxopentanoate + NADPH + H+ (R05068, EC 1.1.1.86). Catalysed by ketol-acid reductoisomerase: ilvC.
Step 9: (R)-2,3-Dihydroxy-3-methylpentanoate <=> (S)-3-Methyl-2-oxopentanoic acid. (R)-2,3-Dihydroxy-3-methylpentanoate <=> (S)-3-Methyl-2-oxopentanoic acid + H2O (R05070, EC 4.2.1.9). Catalysed by dihydroxy-acid dehydratase: ilvD.
Step 10: (S)-3-Methyl-2-oxopentanoic acid <=> L-Isoleucine. L-Isoleucine + 2-Oxoglutarate <=> (S)-3-Methyl-2-oxopentanoic acid + L-Glutamate (R02199, EC 2.6.1.42). Catalysed by branched-chain amino acid aminotransferase: U0O11_01370.

De novo purine biosynthesis, PRPP + glutamine => IMP (module M00048, complete in this genome)
Step 1: 5-Phospho-alpha-D-ribose 1-diphosphate + L-Glutamine <=> 5-Phosphoribosylamine. 5-Phosphoribosylamine + Diphosphate + L-Glutamate <=> L-Glutamine + 5-Phospho-alpha-D-ribose 1-diphosphate + H2O (R01072, EC 2.4.2.14). Catalysed by amidophosphoribosyltransferase: purF (U0O11_05090).
Step 2: 5-Phosphoribosylamine <=> 5'-Phosphoribosylglycinamide. ATP + 5-Phosphoribosylamine + Glycine <=> ADP + Orthophosphate + 5'-Phosphoribosylglycinamide (R04144, EC 6.3.4.13). Catalysed by phosphoribosylamine---glycine ligase: purD (U0O11_01675).
Step 3: 5'-Phosphoribosylglycinamide <=> 5'-Phosphoribosyl-N-formylglycinamide. 10-Formyltetrahydrofolate + 5'-Phosphoribosylglycinamide <=> Tetrahydrofolate + 5'-Phosphoribosyl-N-formylglycinamide (R04325, EC 2.1.2.2). Catalysed by phosphoribosylglycinamide formyltransferase 1: purN (U0O11_11785).
Step 4: 5'-Phosphoribosyl-N-formylglycinamide <=> 2-(Formamido)-N1-(5'-phosphoribosyl)acetamidine. ATP + 5'-Phosphoribosyl-N-formylglycinamide + L-Glutamine + H2O <=> ADP + Orthophosphate + 2-(Formamido)-N1-(5'-phosphoribosyl)acetamidine + L-Glutamate (R04463, EC 6.3.5.3). Catalysed by phosphoribosylformylglycinamidine synthase: purL (U0O11_15050).
Step 5: 2-(Formamido)-N1-(5'-phosphoribosyl)acetamidine <=> Aminoimidazole ribotide. ATP + 2-(Formamido)-N1-(5'-phosphoribosyl)acetamidine <=> ADP + Orthophosphate + Aminoimidazole ribotide (R04208, EC 6.3.3.1). Catalysed by phosphoribosylformylglycinamidine cyclo-ligase: purM (U0O11_11780).
Step 6: Aminoimidazole ribotide <=> 5-Carboxyamino-1-(5-phospho-D-ribosyl)imidazole. Reaction R07404.
Step 7: 5-Carboxyamino-1-(5-phospho-D-ribosyl)imidazole <=> 1-(5-Phospho-D-ribosyl)-5-amino-4-imidazolecarboxylate (R07405, EC 5.4.99.18). Catalysed by 5-(carboxyamino)imidazole ribonucleotide mutase: purE (U0O11_01415).
Step 8: 1-(5-Phospho-D-ribosyl)-5-amino-4-imidazolecarboxylate <=> 1-(5'-Phosphoribosyl)-5-amino-4-(N-succinocarboxamide)-imidazole. ATP + 1-(5-Phospho-D-ribosyl)-5-amino-4-imidazolecarboxylate + L-Aspartate <=> ADP + Orthophosphate + 1-(5'-Phosphoribosyl)-5-amino-4-(N-succinocarboxamide)-imidazole (R04591, EC 6.3.2.6). Catalysed by phosphoribosylaminoimidazole-succinocarboxamide synthase: purC (U0O11_14955).
Step 9: 1-(5'-Phosphoribosyl)-5-amino-4-(N-succinocarboxamide)-imidazole <=> 1-(5'-Phosphoribosyl)-5-amino-4-imidazolecarboxamide. 1-(5'-Phosphoribosyl)-5-amino-4-(N-succinocarboxamide)-imidazole <=> Fumarate + 1-(5'-Phosphoribosyl)-5-amino-4-imidazolecarboxamide (R04559, EC 4.3.2.2). Catalysed by adenylosuccinate lyase: purB (U0O11_13805).
Step 10: 1-(5'-Phosphoribosyl)-5-amino-4-imidazolecarboxamide <=> 1-(5'-Phosphoribosyl)-5-formamido-4-imidazolecarboxamide. 10-Formyltetrahydrofolate + 1-(5'-Phosphoribosyl)-5-amino-4-imidazolecarboxamide <=> Tetrahydrofolate + 1-(5'-Phosphoribosyl)-5-formamido-4-imidazolecarboxamide (R04560, EC 2.1.2.3). Catalysed by phosphoribosylaminoimidazolecarboxamide formyltransferase / IMP cyclohydrolase: purH (U0O11_04010).
Step 11: 1-(5'-Phosphoribosyl)-5-formamido-4-imidazolecarboxamide <=> IMP. IMP + H2O <=> 1-(5'-Phosphoribosyl)-5-formamido-4-imidazolecarboxamide (R01127, EC 3.5.4.10). Catalysed by phosphoribosylaminoimidazolecarboxamide formyltransferase / IMP cyclohydrolase: purH.

Lysine biosynthesis, succinyl-DAP pathway, aspartate => lysine (module M00016, complete in this genome)
Step 1: L-Aspartate <=> 4-Phospho-L-aspartate. Reaction R00480.
Step 2: 4-Phospho-L-aspartate <=> L-Aspartate 4-semialdehyde. L-Aspartate 4-semialdehyde + Orthophosphate + NADP+ <=> 4-Phospho-L-aspartate + NADPH + H+ (R02291, EC 1.2.1.11). Catalysed by aspartate-semialdehyde dehydrogenase: asd (U0O11_05050).
Step 3: L-Aspartate 4-semialdehyde <=> (2S,4S)-4-Hydroxy-2,3,4,5-tetrahydrodipicolinate. L-Aspartate 4-semialdehyde + Pyruvate <=> (2S,4S)-4-Hydroxy-2,3,4,5-tetrahydrodipicolinate + H2O (R10147, EC 4.3.3.7). Catalysed by 4-hydroxy-tetrahydrodipicolinate synthase: dapA (U0O11_14970).
Step 4: (2S,4S)-4-Hydroxy-2,3,4,5-tetrahydrodipicolinate <=> 2,3,4,5-Tetrahydrodipicolinate. 2,3,4,5-Tetrahydrodipicolinate + NAD+ + H2O <=> (2S,4S)-4-Hydroxy-2,3,4,5-tetrahydrodipicolinate + NADH + H+ (R04198, EC 1.17.1.8). Catalysed by 4-hydroxy-tetrahydrodipicolinate reductase: dapB (U0O11_00670). Alternatively: 2,3,4,5-Tetrahydrodipicolinate + NADP+ + H2O <=> (2S,4S)-4-Hydroxy-2,3,4,5-tetrahydrodipicolinate + NADPH + H+ (R04199, EC 1.17.1.8). Catalysed by 4-hydroxy-tetrahydrodipicolinate reductase: dapB.
Step 5: 2,3,4,5-Tetrahydrodipicolinate <=> N-Succinyl-2-L-amino-6-oxoheptanedioate. Succinyl-CoA + 2,3,4,5-Tetrahydrodipicolinate + H2O <=> CoA + N-Succinyl-2-L-amino-6-oxoheptanedioate (R04365, EC 2.3.1.117). Catalysed by 2,3,4,5-tetrahydropyridine-2,6-dicarboxylate N-succinyltransferase: dapD (U0O11_15805).
Step 6: N-Succinyl-2-L-amino-6-oxoheptanedioate <=> N-Succinyl-LL-2,6-diaminoheptanedioate. N-Succinyl-LL-2,6-diaminoheptanedioate + 2-Oxoglutarate <=> N-Succinyl-2-L-amino-6-oxoheptanedioate + L-Glutamate (R04475, EC 2.6.1.17). Catalysed by N-succinyldiaminopimelate aminotransferase: dapC (U0O11_15795).
Step 7: N-Succinyl-LL-2,6-diaminoheptanedioate <=> LL-2,6-Diaminoheptanedioate. N-Succinyl-LL-2,6-diaminoheptanedioate + H2O <=> Succinate + LL-2,6-Diaminoheptanedioate (R02734, EC 3.5.1.18). Catalysed by succinyl-diaminopimelate desuccinylase: dapE (U0O11_15810).
Step 8: LL-2,6-Diaminoheptanedioate <=> meso-2,6-Diaminoheptanedioate (R02735, EC 5.1.1.7). Catalysed by diaminopimelate epimerase: dapF (U0O11_00545).
Step 9: meso-2,6-Diaminoheptanedioate <=> L-Lysine. meso-2,6-Diaminoheptanedioate <=> L-Lysine + CO2 (R00451, EC 4.1.1.20). Catalysed by diaminopimelate decarboxylase: lysA (U0O11_00550).

Heme biosynthesis, plants and bacteria, glutamate => heme (module M00121, complete in this genome)
Step 1: L-Glutamate <=> L-Glutamyl-tRNA(Glu). tRNA(Glu) + L-Glutamate + ATP <=> L-Glutamyl-tRNA(Glu) + Diphosphate + AMP (R05578, EC 6.1.1.17). Catalysed by glutamyl-tRNA synthetase: gltX (U0O11_02480).
Step 2: L-Glutamyl-tRNA(Glu) <=> (S)-4-Amino-5-oxopentanoate. L-Glutamyl-tRNA(Glu) + NADPH + H+ <=> (S)-4-Amino-5-oxopentanoate + tRNA(Glu) + NADP+ (R04109, EC 1.2.1.70). Catalysed by glutamyl-tRNA reductase: hemA (U0O11_03235).
Step 3: (S)-4-Amino-5-oxopentanoate <=> 5-Aminolevulinate. 5-Aminolevulinate <=> (S)-4-Amino-5-oxopentanoate (R02272, EC 5.4.3.8). Catalysed by glutamate-1-semialdehyde 2,1-aminomutase: hemL (U0O11_17505).
Step 4: 5-Aminolevulinate <=> Porphobilinogen. 2 5-Aminolevulinate <=> Porphobilinogen + 2 H2O (R00036, EC 4.2.1.24). Catalysed by porphobilinogen synthase: hemB (U0O11_15635).
Step 5: Porphobilinogen <=> Hydroxymethylbilane. 4 Porphobilinogen + H2O <=> Hydroxymethylbilane + 4 Ammonia (R00084, EC 2.5.1.61). Catalysed by hydroxymethylbilane synthase: hemC (U0O11_00565).
Step 6: Hydroxymethylbilane <=> Uroporphyrinogen III. Reaction R03165.
Step 7: Uroporphyrinogen III <=> Coproporphyrinogen III. Uroporphyrinogen III <=> Coproporphyrinogen III + 4 CO2 (R03197, EC 4.1.1.37). Catalysed by uroporphyrinogen decarboxylase: hemE (U0O11_00270).
Step 8: Coproporphyrinogen III <=> Protoporphyrinogen IX. Coproporphyrinogen III + Oxygen <=> Protoporphyrinogen IX + 2 CO2 + 2 H2O (R03220, EC 1.3.3.3). Catalysed by coproporphyrinogen III oxidase: hemF (U0O11_14730).
Step 9: Protoporphyrinogen IX <=> Protoporphyrin. Protoporphyrinogen IX + 3 Acceptor <=> Protoporphyrin + 3 Reduced acceptor (R12605, EC 1.3.99.-). Catalysed by protoporphyrinogen IX oxidase: hemJ (U0O11_17495).
Step 10: Protoporphyrin <=> Heme. Protoporphyrin + Fe2+ <=> Heme + 2 H+ (R00310, EC 4.98.1.1). Catalysed by protoporphyrin/coproporphyrin ferrochelatase: hemH (U0O11_01625).

Histidine biosynthesis, PRPP => histidine (module M00026, complete in this genome)
Step 1: 5-Phospho-alpha-D-ribose 1-diphosphate <=> 1-(5-Phospho-D-ribosyl)-ATP. 1-(5-Phospho-D-ribosyl)-ATP + Diphosphate <=> ATP + 5-Phospho-alpha-D-ribose 1-diphosphate (R01071, EC 2.4.2.17). Catalysed by ATP phosphoribosyltransferase: hisG (U0O11_03495).
Step 2: 1-(5-Phospho-D-ribosyl)-ATP <=> Phosphoribosyl-AMP. 1-(5-Phospho-D-ribosyl)-ATP + H2O <=> Phosphoribosyl-AMP + Diphosphate (R04035, EC 3.6.1.31). Catalysed by phosphoribosyl-ATP pyrophosphohydrolase: U0O11_15610.
Step 3: Phosphoribosyl-AMP <=> 5-(5-Phospho-D-ribosylaminoformimino)-1-(5-phosphoribosyl)-imidazole-4-carboxamide. Phosphoribosyl-AMP + H2O <=> 5-(5-Phospho-D-ribosylaminoformimino)-1-(5-phosphoribosyl)-imidazole-4-carboxamide (R04037, EC 3.5.4.19). Catalysed by phosphoribosyl-AMP cyclohydrolase: hisI (U0O11_08535).
Step 4: 5-(5-Phospho-D-ribosylaminoformimino)-1-(5-phosphoribosyl)-imidazole-4-carboxamide <=> N-(5'-Phospho-D-1'-ribulosylformimino)-5-amino-1-(5''-phospho-D-ribosyl)-4-imidazolecarboxamide (R04640, EC 5.3.1.16). Catalysed by phosphoribosylformimino-5-aminoimidazole carboxamide ribotide isomerase: hisA (U0O11_00975).
Step 5: N-(5'-Phospho-D-1'-ribulosylformimino)-5-amino-1-(5''-phospho-D-ribosyl)-4-imidazolecarboxamide <=> D-erythro-1-(Imidazol-4-yl)glycerol 3-phosphate. N-(5'-Phospho-D-1'-ribulosylformimino)-5-amino-1-(5''-phospho-D-ribosyl)-4-imidazolecarboxamide + L-Glutamine <=> D-erythro-1-(Imidazol-4-yl)glycerol 3-phosphate + 1-(5'-Phosphoribosyl)-5-amino-4-imidazolecarboxamide + L-Glutamate (R04558, EC 4.3.2.10). Catalysed by imidazole glycerol-phosphate synthase subunit HisF: hisF (U0O11_00970); imidazole glycerol-phosphate synthase subunit HisH: hisH (U0O11_00980).
Step 6: D-erythro-1-(Imidazol-4-yl)glycerol 3-phosphate <=> 3-(Imidazol-4-yl)-2-oxopropyl phosphate. D-erythro-1-(Imidazol-4-yl)glycerol 3-phosphate <=> 3-(Imidazol-4-yl)-2-oxopropyl phosphate + H2O (R03457, EC 4.2.1.19). Catalysed by imidazoleglycerol-phosphate dehydratase: hisB (U0O11_00985).
Step 7: 3-(Imidazol-4-yl)-2-oxopropyl phosphate <=> L-Histidinol phosphate. Reaction R03243.
Step 8: L-Histidinol phosphate <=> L-Histidinol. Reaction R03013.
Step 9: L-Histidinol <=> L-Histidinal. L-Histidinol + NAD+ <=> L-Histidinal + NADH + H+ (R03012, EC 1.1.1.23). Catalysed by histidinol dehydrogenase: hisD (U0O11_03500).
Step 10: L-Histidinal <=> L-Histidine. L-Histidinal + H2O + NAD+ <=> L-Histidine + NADH + H+ (R01163, EC 1.1.1.23). Catalysed by histidinol dehydrogenase: hisD.

Glycolysis (Embden-Meyerhof pathway), glucose => pyruvate (module M00001, complete in this genome)
Step 1: alpha-D-Glucose <=> alpha-D-Glucose 6-phosphate. ATP + alpha-D-Glucose <=> ADP + alpha-D-Glucose 6-phosphate (R01786, EC 2.7.1.2). Catalysed by glucokinase: glk (U0O11_13370).
Step 2: alpha-D-Glucose 6-phosphate <=> D-Fructose 6-phosphate. Reaction R13199 (pgi), as in step 9 of module M00004.
Step 3: D-Fructose 6-phosphate <=> D-Fructose 1,6-bisphosphate. Reaction R00756 or R05805.
Step 4: D-Fructose 1,6-bisphosphate <=> Glycerone phosphate + D-Glyceraldehyde 3-phosphate (R01068, EC 4.1.2.13). Catalysed by fructose-bisphosphate aldolase, class II: fba (U0O11_17075).
Step 5: Glycerone phosphate <=> D-Glyceraldehyde 3-phosphate. D-Glyceraldehyde 3-phosphate <=> Glycerone phosphate (R01015, EC 5.3.1.1). Catalysed by triosephosphate isomerase (TIM): tpiA (U0O11_00720).
Step 6: D-Glyceraldehyde 3-phosphate <=> 3-Phospho-D-glyceroyl phosphate. D-Glyceraldehyde 3-phosphate + Orthophosphate + NAD+ <=> 3-Phospho-D-glyceroyl phosphate + NADH + H+ (R01061, EC 1.2.1.12). Catalysed by glyceraldehyde 3-phosphate dehydrogenase (phosphorylating): gap (U0O11_13360).
Step 7: 3-Phospho-D-glyceroyl phosphate <=> 3-Phospho-D-glycerate. Reaction R01512.
Step 8: 3-Phospho-D-glycerate <=> 2-Phospho-D-glycerate. 2-Phospho-D-glycerate <=> 3-Phospho-D-glycerate (R01518, EC 5.4.2.12). Catalysed by 2,3-bisphosphoglycerate-independent phosphoglycerate mutase: gpmI (U0O11_00170).
Step 9: 2-Phospho-D-glycerate <=> Phosphoenolpyruvate. 2-Phospho-D-glycerate <=> Phosphoenolpyruvate + H2O (R00658, EC 4.2.1.11). Catalysed by enolase 1/2/3: eno (U0O11_15485).
Step 10: Phosphoenolpyruvate <=> Pyruvate. ATP + Pyruvate <=> ADP + Phosphoenolpyruvate (R00200, EC 2.7.1.40). Catalysed by pyruvate kinase: pyk (U0O11_04210).
